A KEGG organism pathway
Organism: Chlamydia trachomatis L2b/UCH-1/proctitis (Prokaryotes > Bacteria > Chlamydiota > Chlamydia)
Genes are placed on KEGG's reference pathway by orthology. The organism may not use every step.

[Reactions]
* L-Aspartate => 4-Phospho-L-aspartate. ATP + L-Aspartate <=> ADP + 4-Phospho-L-aspartate (R00480, EC 2.7.2.4). Catalysed by aspartate kinase: lysC (CTLon_0614).
* 4-Phospho-L-aspartate => L-Aspartate 4-semialdehyde. L-Aspartate 4-semialdehyde + Orthophosphate + NADP+ <=> 4-Phospho-L-aspartate + NADPH + H+ (R02291, EC 1.2.1.11). Catalysed by aspartate-semialdehyde dehydrogenase: asd (CTLon_0615).
* Links 2-Oxoglutarate + L-Phenylalanine and L-Glutamate + Phenylpyruvate. L-Phenylalanine + 2-Oxoglutarate <=> Phenylpyruvate + L-Glutamate (R00694, EC 2.6.1.1). Catalysed by aspartate aminotransferase: aspC (CTLon_0005).
* Links 2-Oxoglutarate + L-Tyrosine and L-Glutamate + 3-(4-Hydroxyphenyl)pyruvate. L-Tyrosine + 2-Oxoglutarate <=> 3-(4-Hydroxyphenyl)pyruvate + L-Glutamate (R00734, EC 2.6.1.1). Catalysed by aspartate aminotransferase: aspC.
* 2-Oxoglutarate => Succinyl-CoA. 2-Oxoglutarate + CoA + NAD+ <=> Succinyl-CoA + CO2 + NADH + H+ (R08549, EC 1.2.1.105). Catalysed by 2-oxoglutarate dehydrogenase E1 component: sucA (CTLon_0305); dihydrolipoyl dehydrogenase: lpdA (CTLon_0814); 2-oxoglutarate dehydrogenase E2 component (dihydrolipoamide succinyltransferase): sucB (CTLon_0306), sucB (CTLon_0653).
* 2-Oxoadipate => Glutaryl-CoA. 2-Oxoadipate + CoA + NAD+ <=> Glutaryl-CoA + CO2 + NADH + H+ (R01933, EC 1.2.1.-). Catalysed by dihydrolipoyl dehydrogenase: lpdA; 2-oxoglutarate dehydrogenase E2 component (dihydrolipoamide succinyltransferase): sucB.
* Pyruvate => Acetyl-CoA. Pyruvate + CoA + NAD+ <=> Acetyl-CoA + CO2 + NADH + H+ (R00209, EC 1.2.1.104). Catalysed by pyruvate dehydrogenase E1 component subunit alpha: pdhA (CTLon_0493); pyruvate dehydrogenase E1 component subunit beta: pdhB (CTLon_0494); dihydrolipoyl dehydrogenase: lpdA; pyruvate dehydrogenase E2 component (dihydrolipoyllysine-residue acetyltransferase): pdhC (CTLon_0495).
* 3-Methyl-2-oxobutanoic acid => 2-Methylpropanoyl-CoA. 3-Methyl-2-oxobutanoic acid + CoA + NAD+ <=> 2-Methylpropanoyl-CoA + CO2 + NADH + H+ (R01210, EC 1.2.1.25). Catalysed by dihydrolipoyl dehydrogenase: lpdA; 2-oxoisovalerate dehydrogenase E1 component: CTLon_0592.
* (S)-3-Methyl-2-oxopentanoic acid => (S)-2-Methylbutanoyl-CoA. (S)-3-Methyl-2-oxopentanoic acid + CoA + NAD+ <=> (S)-2-Methylbutanoyl-CoA + CO2 + NADH + H+ (R03171, EC 1.2.1.25). Catalysed by dihydrolipoyl dehydrogenase: lpdA; 2-oxoisovalerate dehydrogenase E1 component: CTLon_0592.
* Oxaloacetate <=> L-Aspartate. L-Aspartate + 2-Oxoglutarate <=> Oxaloacetate + L-Glutamate (R00355, EC 2.6.1.1). Catalysed by aspartate aminotransferase: aspC.
* 4-Methyl-2-oxopentanoate => 3-Methylbutanoyl-CoA. 4-Methyl-2-oxopentanoate + CoA + NAD+ <=> 3-Methylbutanoyl-CoA + CO2 + NADH + H+ (R01651, EC 1.2.1.25). Catalysed by dihydrolipoyl dehydrogenase: lpdA; 2-oxoisovalerate dehydrogenase E1 component: CTLon_0592.

This pathway is 2-Oxocarboxylic acid metabolism - Chlamydia trachomatis L2b/UCH-1/proctitis.
KEGG pathway ctl01210
Class: Pathway map

[Modules complete in this genome]
* Pyruvate oxidation, pyruvate => acetyl-CoA (M00307)
